# Biosynthesis of cofactors - Vibrio cholerae O1 2012EL-2176 (part 2 of 2)
KEGG pathway vcq01240
Organism: Vibrio cholerae O1 2012EL-2176 (Prokaryotes > Bacteria > other Gammaproteobacteria > Vibrio)
The steps and any description are KEGG's general ones. This genome's genes are matched to them by orthology.

NAD biosynthesis, aspartate => quinolinate => NAD (module M00115, complete in this genome):
Step 3: Quinolinate => Nicotinate D-ribonucleotide. Nicotinate D-ribonucleotide + Diphosphate + CO2 <=> Quinolinate + 5-Phospho-alpha-D-ribose 1-diphosphate (R03348, EC 2.4.2.19). Catalysed by nicotinate-nucleotide pyrophosphorylase (carboxylating): EN18_15145.
Step 4: Nicotinate D-ribonucleotide => Deamino-NAD+. ATP + Nicotinate D-ribonucleotide <=> Diphosphate + Deamino-NAD+ (R03005, EC 2.7.7.18). Catalysed by nicotinate-nucleotide adenylyltransferase: EN18_04715.
Step 5: Deamino-NAD+ => NAD+. ATP + Deamino-NAD+ + Ammonia <=> AMP + Diphosphate + NAD+ (R00189, EC 6.3.1.5). Catalysed by NAD+ synthase: nadE (EN18_04710).

Coenzyme A biosynthesis, pantothenate => CoA (module M00120, complete in this genome):
Step 1: Pantothenate => D-4'-Phosphopantothenate. ATP + Pantothenate <=> ADP + D-4'-Phosphopantothenate (R03018, EC 2.7.1.33). Catalysed by type I pantothenate kinase: EN18_18470.
Step 2: D-4'-Phosphopantothenate => (R)-4'-Phosphopantothenoyl-L-cysteine. CTP + D-4'-Phosphopantothenate + L-Cysteine <=> CMP + Diphosphate + (R)-4'-Phosphopantothenoyl-L-cysteine (R04231, EC 6.3.2.5). Catalysed by phosphopantothenoylcysteine decarboxylase / phosphopantothenate---cysteine ligase: EN18_17975.
Step 3: (R)-4'-Phosphopantothenoyl-L-cysteine => Pantetheine 4'-phosphate. (R)-4'-Phosphopantothenoyl-L-cysteine <=> Pantetheine 4'-phosphate + CO2 (R03269, EC 4.1.1.36). Catalysed by phosphopantothenoylcysteine decarboxylase / phosphopantothenate---cysteine ligase: EN18_17975.
Step 4: Pantetheine 4'-phosphate => Dephospho-CoA. ATP + Pantetheine 4'-phosphate <=> Diphosphate + Dephospho-CoA (R03035, EC 2.7.7.3). Catalysed by pantetheine-phosphate adenylyltransferase: coaD (EN18_18010).
Step 5: Dephospho-CoA => CoA. ATP + Dephospho-CoA <=> ADP + CoA (R00130, EC 2.7.1.24). Catalysed by dephospho-CoA kinase: coaE (EN18_15170).

Biotin biosynthesis, pimeloyl-ACP/CoA => biotin (module M00123, complete in this genome):
Step 1: Pimeloyl-[acyl-carrier protein] => 8-Amino-7-oxononanoate. Pimeloyl-[acyl-carrier protein] + L-Alanine <=> 8-Amino-7-oxononanoate + Acyl-carrier protein + CO2 (R10124, EC 2.3.1.47). Catalysed by 8-amino-7-oxononanoate synthase: EN18_08885.
Step 2: New starting compound: Pimeloyl-CoA => 8-Amino-7-oxononanoate. Pimeloyl-CoA + L-Alanine <=> 8-Amino-7-oxononanoate + CoA + CO2 (R03210, EC 2.3.1.47). Catalysed by 8-amino-7-oxononanoate synthase: EN18_08885.
Step 3: 8-Amino-7-oxononanoate => 7,8-Diaminononanoate. S-Adenosyl-L-methionine + 8-Amino-7-oxononanoate <=> S-Adenosyl-4-methylthio-2-oxobutanoate + 7,8-Diaminononanoate (R03231, EC 2.6.1.62). Catalysed by adenosylmethionine---8-amino-7-oxononanoate aminotransferase: EN18_08875.
Step 4: 7,8-Diaminononanoate => Dethiobiotin. ATP + 7,8-Diaminononanoate + CO2 <=> ADP + Orthophosphate + Dethiobiotin (R03182, EC 6.3.3.3). Catalysed by dethiobiotin synthetase: bioD (EN18_08895).
Step 5: Dethiobiotin => Biotin. Dethiobiotin + Sulfur donor + 2 S-Adenosyl-L-methionine + 2 e- + 2 H+ <=> Biotin + 2 L-Methionine + 2 5'-Deoxyadenosine (R01078, EC 2.8.1.6). Catalysed by biotin synthase: EN18_08880.

Molybdenum cofactor biosynthesis, GTP => molybdenum cofactor (module M00880, complete in this genome):
Step 1: GTP => (8S)-3',8-Cyclo-7,8-dihydroguanosine 5'-triphosphate. GTP + S-Adenosyl-L-methionine + Reduced acceptor <=> (8S)-3',8-Cyclo-7,8-dihydroguanosine 5'-triphosphate + 5'-Deoxyadenosine + L-Methionine + Acceptor (R09394, EC 4.1.99.22). Catalysed by GTP 3',8-cyclase: moaA (EN18_08450).
Step 2: (8S)-3',8-Cyclo-7,8-dihydroguanosine 5'-triphosphate => Precursor Z. (8S)-3',8-Cyclo-7,8-dihydroguanosine 5'-triphosphate + H2O <=> Precursor Z + Diphosphate (R11372, EC 4.6.1.17). Catalysed by cyclic pyranopterin monophosphate synthase: moaC (EN18_08460).
Step 3: Precursor Z => Molybdopterin. Precursor Z + 2 Thiocarboxy-[sulfur-carrier protein] <=> Molybdopterin + 2 Sulfur-carrier protein (R09395, EC 2.8.1.12). Catalysed by molybdopterin synthase catalytic subunit: EN18_08470.
Step 4: Molybdopterin => Adenylated molybdopterin. ATP + Molybdopterin <=> Diphosphate + Adenylated molybdopterin (R09726, EC 2.7.7.75). Catalysed by molybdopterin adenylyltransferase: EN18_08455.
Step 5: Adenylated molybdopterin => Molybdoenzyme molybdenum cofactor. Adenylated molybdopterin + Molybdate <=> Molybdoenzyme molybdenum cofactor + AMP + H2O (R09735, EC 2.10.1.1). Catalysed by molybdopterin molybdotransferase: EN18_01480, EN18_10830.

Adenine ribonucleotide biosynthesis, IMP => ADP,ATP (module M00049, complete in this genome):
Step 1: IMP => N6-(1,2-Dicarboxyethyl)-AMP. GTP + IMP + L-Aspartate <=> GDP + Orthophosphate + N6-(1,2-Dicarboxyethyl)-AMP (R01135, EC 6.3.4.4). Catalysed by adenylosuccinate synthase: EN18_16045.
Step 2: N6-(1,2-Dicarboxyethyl)-AMP => AMP. N6-(1,2-Dicarboxyethyl)-AMP <=> Fumarate + AMP (R01083, EC 4.3.2.2). Catalysed by adenylosuccinate lyase: EN18_08950.
Step 3: AMP => ADP. ATP + AMP <=> 2 ADP (R00127, EC 2.7.4.3). Catalysed by adenylate kinase: EN18_08265.
Step 4: ADP => ATP. ATP + NDP <=> ADP + Nucleoside triphosphate (R00331, EC 2.7.4.6). Catalysed by nucleoside-diphosphate kinase: EN18_07165.

C1-unit interconversion, prokaryotes (module M00140, complete in this genome):
Step 1: Tetrahydrofolate => 5,10-Methylenetetrahydrofolate. 5,10-Methylenetetrahydrofolate + Glycine + H2O <=> Tetrahydrofolate + L-Serine (R00945, EC 2.1.2.1). Catalysed by glycine hydroxymethyltransferase: glyA (EN18_00115), glyA (EN18_08055).
Step 2: 5,10-Methylenetetrahydrofolate <=> 5,10-Methenyltetrahydrofolate. 5,10-Methylenetetrahydrofolate + NADP+ <=> 5,10-Methenyltetrahydrofolate + NADPH (R01220, EC 1.5.1.5). Catalysed by methylenetetrahydrofolate dehydrogenase (NADP+) / methenyltetrahydrofolate cyclohydrolase: EN18_12830.
Step 3: 5,10-Methenyltetrahydrofolate <=> 10-Formyltetrahydrofolate. 5,10-Methenyltetrahydrofolate + H2O <=> 10-Formyltetrahydrofolate + H+ (R01655, EC 3.5.4.9). Catalysed by methylenetetrahydrofolate dehydrogenase (NADP+) / methenyltetrahydrofolate cyclohydrolase: EN18_12830.
Step 4: 10-Formyltetrahydrofolate => Tetrahydrofolate. Tetrahydrofolate + Formate + ATP <=> ADP + Orthophosphate + 10-Formyltetrahydrofolate (R00943, EC 6.3.4.3). Catalysed by formate--tetrahydrofolate ligase: EN18_01465.

Lipoic acid biosynthesis, plants and bacteria, octanoyl-ACP => dihydrolipoyl-E2/H (module M00881, complete in this genome):
Step 1: Octanoyl-[acp] => [Lipoyl-carrier protein E2]-N6-octanoyl-L-lysine. Octanoyl-[acp] + Lipoyl-carrier protein E2 <=> [Lipoyl-carrier protein E2]-N6-octanoyl-L-lysine + Acyl-carrier protein (R12427, EC 2.3.1.181). Catalysed by lipoyl(octanoyl) transferase: EN18_08070.
Step 2: [Lipoyl-carrier protein E2]-N6-octanoyl-L-lysine => Enzyme N6-(dihydrolipoyl)lysine. [Lipoyl-carrier protein E2]-N6-octanoyl-L-lysine + [Fe-S] cluster scaffold protein carrying a [4Fe-4S]2+ cluster + 2 S-Adenosyl-L-methionine + 2 Reduced [2Fe-2S] ferredoxin + 8 H+ <=> Enzyme N6-(dihydrolipoyl)lysine + [Fe-S] cluster scaffold protein + 2 Hydrogen sulfide + 4 Fe2+ + 2 L-Methionine + 2 5'-Deoxyadenosine + 2 Oxidized [2Fe-2S] ferredoxin (R12423, EC 2.8.1.8). Catalysed by lipoyl synthase: EN18_08065.
Step 3: From the substrate of step 1: Octanoyl-[acp] => [Glycine cleavage system H]-N6-octanoyl-L-lysine. Octanoyl-[acp] + Glycine cleavage system H <=> [Glycine cleavage system H]-N6-octanoyl-L-lysine + Acyl-carrier protein (R12428, EC 2.3.1.181). Catalysed by lipoyl(octanoyl) transferase: EN18_08070.
Step 4: [Glycine cleavage system H]-N6-octanoyl-L-lysine => Dihydrolipoylprotein. [Glycine cleavage system H]-N6-octanoyl-L-lysine + [Fe-S] cluster scaffold protein carrying a [4Fe-4S]2+ cluster + 2 S-Adenosyl-L-methionine + 2 Reduced [2Fe-2S] ferredoxin + 8 H+ <=> Dihydrolipoylprotein + [Fe-S] cluster scaffold protein + 2 Hydrogen sulfide + 4 Fe2+ + 2 L-Methionine + 2 5'-Deoxyadenosine + 2 Oxidized [2Fe-2S] ferredoxin (R12424, EC 2.8.1.8). Catalysed by lipoyl synthase: EN18_08065.

Glutathione biosynthesis, glutamate => glutathione (module M00118, complete in this genome):
Step 1: L-Glutamate => gamma-L-Glutamyl-L-cysteine. ATP + L-Glutamate + L-Cysteine <=> ADP + Orthophosphate + gamma-L-Glutamyl-L-cysteine (R00894, EC 6.3.2.2). Catalysed by glutamate---cysteine ligase: EN18_19780.
Step 2: gamma-L-Glutamyl-L-cysteine => Glutathione. ATP + gamma-L-Glutamyl-L-cysteine + Glycine <=> ADP + Orthophosphate + Glutathione (R00497, EC 6.3.2.3). Catalysed by glutathione synthase: EN18_19375.

Pimeloyl-ACP biosynthesis, BioC-BioH pathway, malonyl-ACP => pimeloyl-ACP (module M00572, partly present):
Step 1: Malonyl-[acyl-carrier protein] => Malonyl-[acp] methyl ester. S-Adenosyl-L-methionine + Malonyl-[acyl-carrier protein] <=> S-Adenosyl-L-homocysteine + Malonyl-[acp] methyl ester (R09543, EC 2.1.1.197). Catalysed by malonyl-CoA O-methyltransferase: EN18_08890.
Step 2: Malonyl-[acp] methyl ester => 3-Ketoglutaryl-[acp] methyl ester. Malonyl-[acp] methyl ester + Malonyl-[acyl-carrier protein] <=> 3-Ketoglutaryl-[acp] methyl ester + CO2 + Acyl-carrier protein (R10115, EC 2.3.1.179, 2.3.1.41). Catalysed by 3-oxoacyl-[acyl-carrier-protein] synthase I: EN18_13630; 3-oxoacyl-[acyl-carrier-protein] synthase II: EN18_13195.
Step 3: 3-Ketoglutaryl-[acp] methyl ester => 3-Hydroxyglutaryl-[acp] methyl ester. 3-Ketoglutaryl-[acp] methyl ester + NADPH + H+ <=> 3-Hydroxyglutaryl-[acp] methyl ester + NADP+ (R10116, EC 1.1.1.100). Catalysed by 3-oxoacyl-[acyl-carrier protein] reductase: fabG (EN18_13205).
Step 4: 3-Hydroxyglutaryl-[acp] methyl ester => Enoylglutaryl-[acp] methyl ester. 3-Hydroxyglutaryl-[acp] methyl ester <=> Enoylglutaryl-[acp] methyl ester + H2O (R10117, EC 4.2.1.59). Catalysed by 3-hydroxyacyl-[acyl-carrier-protein] dehydratase: EN18_14340.
Step 5: Enoylglutaryl-[acp] methyl ester => Glutaryl-[acp] methyl ester. Reaction R10118. No gene is listed for this step.
Step 6: Glutaryl-[acp] methyl ester => 3-Ketopimeloyl-[acp] methyl ester. Glutaryl-[acp] methyl ester + Malonyl-[acyl-carrier protein] <=> 3-Ketopimeloyl-[acp] methyl ester + CO2 + Acyl-carrier protein (R10119, EC 2.3.1.179, 2.3.1.41). Catalysed by 3-oxoacyl-[acyl-carrier-protein] synthase I: EN18_13630; 3-oxoacyl-[acyl-carrier-protein] synthase II: EN18_13195.
Step 7: 3-Ketopimeloyl-[acp] methyl ester => 3-Hydroxypimeloyl-[acp] methyl ester. 3-Ketopimeloyl-[acp] methyl ester + NADPH + H+ <=> 3-Hydroxypimeloyl-[acp] methyl ester + NADP+ (R10120, EC 1.1.1.100). Catalysed by 3-oxoacyl-[acyl-carrier protein] reductase: fabG.
Step 8: 3-Hydroxypimeloyl-[acp] methyl ester => Enoylpimeloyl-[acp] methyl ester. 3-Hydroxypimeloyl-[acp] methyl ester <=> Enoylpimeloyl-[acp] methyl ester + H2O (R10121, EC 4.2.1.59). Catalysed by 3-hydroxyacyl-[acyl-carrier-protein] dehydratase: EN18_14340.
Step 9: Enoylpimeloyl-[acp] methyl ester => Pimeloyl-[acyl-carrier protein] methyl ester. Reaction R10122. No gene is listed for this step.
Step 10: Pimeloyl-[acyl-carrier protein] methyl ester => Pimeloyl-[acyl-carrier protein]. Pimeloyl-[acyl-carrier protein] methyl ester + H2O <=> Pimeloyl-[acyl-carrier protein] + Methanol (R09725, EC 3.1.1.85). Catalysed by pimeloyl-[acyl-carrier protein] methyl ester esterase: EN18_16590.

Siroheme biosynthesis, glutamyl-tRNA => siroheme (module M00846, partly present):
Step 1: L-Glutamyl-tRNA(Glu) => (S)-4-Amino-5-oxopentanoate. Reaction R04109 (hemA), as in step 2 of module M00121.
Step 2: (S)-4-Amino-5-oxopentanoate => 5-Aminolevulinate. Reaction R02272 (EN18_06070), as in step 3 of module M00121.
Step 3: 5-Aminolevulinate => Porphobilinogen. Reaction R00036 (EN18_17025), as in step 4 of module M00121.
Step 4: Porphobilinogen => Hydroxymethylbilane. Reaction R00084 (hemC), as in step 5 of module M00121.
Step 5: Hydroxymethylbilane => Uroporphyrinogen III. Reaction R03165 (EN18_16970), as in step 6 of module M00121.
Step 6: Uroporphyrinogen III => Precorrin 2. 2 S-Adenosyl-L-methionine + Uroporphyrinogen III <=> 2 S-Adenosyl-L-homocysteine + Precorrin 2 (R03194, EC 2.1.1.107). Catalysed by uroporphyrin-III C-methyltransferase: EN18_15840; uroporphyrin-III C-methyltransferase: EN18_16975.
Step 7: Precorrin 2 => Sirohydrochlorin. Precorrin 2 + NAD+ <=> Sirohydrochlorin + NADH + H+ (R03947, EC 1.3.1.76). Catalysed by precorrin-2 dehydrogenase: EN18_10075.
Step 8: Sirohydrochlorin => Siroheme. Reaction R02864. No gene is listed for this step.

Tetrahydrofolate biosynthesis, mediated by ribA and trpF, GTP => THF (module M00840, partly present):
Step 1: GTP => 2,5-Diamino-6-(5-phospho-D-ribosylamino)pyrimidin-4(3H)-one. Reaction R00425 (EN18_09605, EN18_14435), as in step 1 of module M00125.
Step 2: 2,5-Diamino-6-(5-phospho-D-ribosylamino)pyrimidin-4(3H)-one => Dihydroneopterin phosphate. Reaction R11072. No gene is listed for this step.
Step 3: Dihydroneopterin phosphate => 7,8-Dihydroneopterin. Reaction R04621. No gene is listed for this step.
Step 4: 7,8-Dihydroneopterin => 6-(Hydroxymethyl)-7,8-dihydropterin. 7,8-Dihydroneopterin <=> Glycolaldehyde + 6-(Hydroxymethyl)-7,8-dihydropterin (R03504, EC 4.1.2.25). Catalysed by 7,8-dihydroneopterin aldolase/epimerase/oxygenase: folB (EN18_19590).
Step 5: 6-(Hydroxymethyl)-7,8-dihydropterin => 6-Hydroxymethyl-7,8-dihydropterin diphosphate. ATP + 6-(Hydroxymethyl)-7,8-dihydropterin <=> AMP + 6-Hydroxymethyl-7,8-dihydropterin diphosphate (R03503, EC 2.7.6.3). Catalysed by 2-amino-4-hydroxy-6-hydroxymethyldihydropteridine diphosphokinase: EN18_05925, EN18_19595.
Step 6: From the product of step 4: 6-(Hydroxymethyl)-7,8-dihydropterin => Dihydropteroate. 6-(Hydroxymethyl)-7,8-dihydropterin + 4-Aminobenzoate <=> Dihydropteroate + H2O (R03066, EC 2.5.1.15). Catalysed by dihydropteroate synthase: folP (EN18_06135).
Step 7: From the product of step 5: 6-Hydroxymethyl-7,8-dihydropterin diphosphate => Dihydropteroate. 6-Hydroxymethyl-7,8-dihydropterin diphosphate + 4-Aminobenzoate <=> Diphosphate + Dihydropteroate (R03067, EC 2.5.1.15). Catalysed by dihydropteroate synthase: folP.
Step 8: Dihydropteroate => Dihydrofolate. ATP + Dihydropteroate + L-Glutamate <=> ADP + Orthophosphate + Dihydrofolate (R02237, EC 6.3.2.12, 6.3.2.17). Catalysed by dihydrofolate synthase / folylpolyglutamate synthase: EN18_08330.
Step 9: Dihydrofolate <=> Tetrahydrofolate. Tetrahydrofolate + NAD+ <=> Dihydrofolate + NADH + H+ (R00936, EC 1.5.1.3). Catalysed by dihydrofolate reductase: EN18_19195. Alternatively: Tetrahydrofolate + NADP+ <=> Dihydrofolate + NADPH + H+ (R00939, EC 1.5.1.3). Catalysed by dihydrofolate reductase: EN18_19195.

Pantothenate biosynthesis, valine/L-aspartate => pantothenate (module M00119, partly present):
Step 1: L-Valine <=> 3-Methyl-2-oxobutanoic acid. L-Valine + 2-Oxoglutarate <=> 3-Methyl-2-oxobutanoic acid + L-Glutamate (R01214, EC 2.6.1.42). Catalysed by branched-chain amino acid aminotransferase: EN18_17410.
Step 2: 3-Methyl-2-oxobutanoic acid => 2-Dehydropantoate. Reaction R01226. No gene is listed for this step.
Step 3: 2-Dehydropantoate => (R)-Pantoate. (R)-Pantoate + NADP+ <=> 2-Dehydropantoate + NADPH + H+ (R02472, EC 1.1.1.169). Catalysed by 2-dehydropantoate 2-reductase: EN18_14625.
Step 4: New starting compound: L-Aspartate => beta-Alanine. Reaction R00489. No gene is listed for this step.
Step 5: (R)-Pantoate + beta-Alanine => Pantothenate. ATP + (R)-Pantoate + beta-Alanine <=> AMP + Diphosphate + Pantothenate (R02473, EC 6.3.2.1). Catalysed by pantoate--beta-alanine ligase: panC (EN18_19935).

Further reactions:
Hydrogenobyrinate a,c diamide => Cob(II)yrinate a,c diamide. Hydrogenobyrinate a,c diamide + Cobalt ion + ATP + H2O <=> Cob(II)yrinate a,c diamide + Orthophosphate + ADP + H+ (R05227, EC 6.6.1.2). Catalysed by cobaltochelatase CobS: EN18_05550, EN18_06575.
Coproporphyrin III => Fe-coproporphyrin III. Fe-coproporphyrin III + 2 H+ <=> Coproporphyrin III + Fe2+ (R11329, EC 4.99.1.9). Catalysed by protoporphyrin/coproporphyrin ferrochelatase: EN18_08270.
D-Fructose 6-phosphate => D-Mannose 6-phosphate. D-Mannose 6-phosphate <=> D-Fructose 6-phosphate (R00772, EC 5.3.1.8). Catalysed by mannose-6-phosphate isomerase: EN18_12275, EN18_18220.
D-Glucose 1-phosphate => UDP-glucose. UTP + D-Glucose 1-phosphate <=> Diphosphate + UDP-glucose (R00289, EC 2.7.7.9). Catalysed by UTP--glucose-1-phosphate uridylyltransferase: EN18_18970.
UDP-glucose => UDP-glucuronate. UDP-glucose + H2O + 2 NAD+ <=> UDP-glucuronate + 2 NADH + 2 H+ (R00286, EC 1.1.1.22). Catalysed by UDPglucose 6-dehydrogenase: EN18_02245.
8-Amino-7-(carboxyamino)nonanoate => Dethiobiotin. 8-Amino-7-(carboxyamino)nonanoate + ATP <=> Dethiobiotin + ADP + Orthophosphate (R12934, EC 6.3.3.3). Catalysed by dethiobiotin synthetase: bioD.
Chorismate => 4-Amino-4-deoxychorismate. Chorismate + L-Glutamine <=> 4-Amino-4-deoxychorismate + L-Glutamate (R01716, EC 2.6.1.85). Catalysed by para-aminobenzoate synthetase component II: EN18_16125; para-aminobenzoate synthetase component I: pabB (EN18_09800).
4-Amino-4-deoxychorismate => 4-Aminobenzoate. 4-Amino-4-deoxychorismate <=> 4-Aminobenzoate + Pyruvate (R05553, EC 4.1.3.38). Catalysed by 4-amino-4-deoxychorismate lyase: EN18_13190.
Phylloquinone => Phylloquinol. Phylloquinone + NADH + H+ <=> Phylloquinol + NAD+ (R03816, EC 1.6.5.2). Catalysed by NAD(P)H dehydrogenase (quinone): EN18_13885.
GTP => 7,8-Dihydroneopterin 3'-triphosphate. GTP + H2O <=> 7,8-Dihydroneopterin 3'-triphosphate + Formate (R00424, EC 3.5.4.16). Catalysed by GTP cyclohydrolase IA: folE (EN18_01475).
7,8-Dihydroneopterin 3'-triphosphate => 6-Pyruvoyltetrahydropterin. 7,8-Dihydroneopterin 3'-triphosphate <=> 6-Pyruvoyltetrahydropterin + Triphosphate (R04286, EC 4.2.3.12). Catalysed by 6-pyruvoyltetrahydropterin/6-carboxytetrahydropterin synthase: EN18_09780.
4-Methyl-5-(2-phosphooxyethyl)thiazole + 4-Amino-5-hydroxymethyl-2-methylpyrimidine diphosphate => Thiamin monophosphate. 4-Amino-5-hydroxymethyl-2-methylpyrimidine diphosphate + 4-Methyl-5-(2-phosphooxyethyl)thiazole <=> Diphosphate + Thiamin monophosphate (R03223, EC 2.5.1.3). Catalysed by thiamine-phosphate pyrophosphorylase: EN18_17220.
Menaquinone => Menaquinol. Menaquinone + H+ + NADH <=> Menaquinol + NAD+ (R02964, EC 1.6.5.2). Catalysed by NAD(P)H dehydrogenase (quinone): EN18_13885.
NAD+ => NADP+. ATP + NAD+ <=> ADP + NADP+ (R00104, EC 2.7.1.23). Catalysed by NAD+ kinase: ppnK (EN18_07635).
Dihydrofolate <=> Folate. Dihydrofolate + NAD+ <=> Folate + NADH + H+ (R02235, EC 1.5.1.3). Catalysed by dihydrofolate reductase: EN18_19195.
Folate => Tetrahydrofolate. Tetrahydrofolate + 2 NAD+ <=> Folate + 2 NADH + 2 H+ (R00937, EC 1.5.1.3). Catalysed by dihydrofolate reductase: EN18_19195.
Tetrahydrofolate <=> THF-L-glutamate. ATP + Tetrahydrofolate + L-Glutamate <=> ADP + Orthophosphate + THF-L-glutamate (R00942, EC 6.3.2.17). Catalysed by dihydrofolate synthase / folylpolyglutamate synthase: EN18_08330.
Folate => Tetrahydrofolate. Tetrahydrofolate + 2 NADP+ <=> Folate + 2 NADPH + 2 H+ (R00940, EC 1.5.1.3). Catalysed by dihydrofolate reductase: EN18_19195.
Dihydrofolate <=> Folate. Dihydrofolate + NADP+ <=> Folate + NADPH + H+ (R02236, EC 1.5.1.3). Catalysed by dihydrofolate reductase: EN18_19195.
4-Amino-5-hydroxymethyl-2-methylpyrimidine => 4-Amino-2-methyl-5-(phosphooxymethyl)pyrimidine. ATP + 4-Amino-5-hydroxymethyl-2-methylpyrimidine <=> ADP + 4-Amino-2-methyl-5-(phosphooxymethyl)pyrimidine (R03471, EC 2.7.1.49). Catalysed by hydroxymethylpyrimidine/phosphomethylpyrimidine kinase: EN18_09765.
Enzyme N6-(dihydrolipoyl)lysine <=> Enzyme N6-(lipoyl)lysine. Enzyme N6-(dihydrolipoyl)lysine + NAD+ <=> Enzyme N6-(lipoyl)lysine + NADH + H+ (R07618, EC 1.8.1.4). Catalysed by dihydrolipoyl dehydrogenase: EN18_15095, EN18_16220.
L-Methionine => S-Adenosyl-L-methionine. Orthophosphate + Diphosphate + S-Adenosyl-L-methionine <=> ATP + L-Methionine + H2O (R00177, EC 2.5.1.6). Catalysed by S-adenosylmethionine synthetase: EN18_19395.
Nicotinamide => Nicotinate. Nicotinamide + H2O <=> Nicotinate + Ammonia (R01268, EC 3.5.1.19). Catalysed by nicotinamidase/pyrazinamidase: EN18_01915.
Nicotinate => Nicotinate D-ribonucleotide. Nicotinate D-ribonucleotide + Diphosphate + ADP + Orthophosphate <=> Nicotinate + 5-Phospho-alpha-D-ribose 1-diphosphate + ATP + H2O + H+ (R01724, EC 6.3.4.21). Catalysed by nicotinate phosphoribosyltransferase: EN18_04215.
Cob(I)alamin => Cobamide coenzyme. ATP + Cob(I)alamin <=> Triphosphate + Cobamide coenzyme (R01492, EC 2.5.1.17). Catalysed by cob(I)alamin adenosyltransferase: EN18_08525.
3-(4-Hydroxyphenyl)pyruvate => Homogentisate. 3-(4-Hydroxyphenyl)pyruvate + Oxygen <=> Homogentisate + CO2 (R02521, EC 1.13.11.27). Catalysed by 4-hydroxyphenylpyruvate dioxygenase: EN18_09995.
L-Cysteine => [Enzyme]-S-sulfanylcysteine. [Enzyme]-cysteine + L-Cysteine <=> [Enzyme]-S-sulfanylcysteine + L-Alanine (R07460, EC 2.8.1.7). Catalysed by cysteine desulfurase: EN18_07125.
Octanoic acid => [Lipoyl-carrier protein E2]-N6-octanoyl-L-lysine. ATP + Octanoic acid + Lipoyl-carrier protein E2 <=> [Lipoyl-carrier protein E2]-N6-octanoyl-L-lysine + AMP + Diphosphate (R12429, EC 6.3.1.20). Catalysed by lipoate---protein ligase: lplA (EN18_10175).
7,8-Dihydrobiopterin => Tetrahydrobiopterin. Tetrahydrobiopterin + NADP+ <=> 7,8-Dihydrobiopterin + NADPH + H+ (R11765, EC 1.5.1.3). Catalysed by dihydrofolate reductase: EN18_19195.
THF-polyglutamate <=> THF-polyglutamate. ATP + THF-polyglutamate(n) + L-Glutamate <=> ADP + Orthophosphate + THF-polyglutamate(n+1) (R04241, EC 6.3.2.17). Catalysed by dihydrofolate synthase / folylpolyglutamate synthase: EN18_08330.

Other genes on the map:
EN18_06225: sterol-binding protein [K24843]

Modules complete in this genome:
Riboflavin biosynthesis, plants and bacteria, GTP => riboflavin/FMN/FAD (M00125)
Thiamine biosynthesis, prokaryotes, AIR (+ DXP/tyrosine) => TMP/TPP (M00127)
Adenine ribonucleotide biosynthesis, IMP => ADP,ATP (M00049)
De novo pyrimidine biosynthesis, glutamine (+ PRPP) => UMP (M00051)
Pyrimidine ribonucleotide biosynthesis, UMP => UDP/UTP,CDP/CTP (M00052)
C1-unit interconversion, prokaryotes (M00140)
NAD biosynthesis, aspartate => quinolinate => NAD (M00115)
Menaquinone biosynthesis, chorismate (+ polyprenyl-PP) => menaquinol (M00116)
Ubiquinone biosynthesis, prokaryotes, chorismate (+ polyprenyl-PP) => ubiquinol (M00117)
Glutathione biosynthesis, glutamate => glutathione (M00118)
Coenzyme A biosynthesis, pantothenate => CoA (M00120)
Heme biosynthesis, plants and bacteria, glutamate => heme (M00121)
Cobalamin biosynthesis, cobyrinate a,c-diamide => cobalamin (M00122)
Biotin biosynthesis, pimeloyl-ACP/CoA => biotin (M00123)
Pyridoxal phosphate biosynthesis, erythrose-4P => pyridoxal-P (M00124)
Lipoic acid biosynthesis, plants and bacteria, octanoyl-ACP => dihydrolipoyl-E2/H (M00881)
Molybdenum cofactor biosynthesis, GTP => molybdenum cofactor (M00880)
Ubiquinone biosynthesis, O2-independent, prokaryotes, chorismate (+ polyprenyl-PP) => ubiquinol (M00989)
